Folate metabolism in Staphylococcus aureus subsp aureus Btn1260
Subsystem of AGORA2 Staphylococcus aureus subsp aureus Btn1260, a genome-scale metabolic model of Staphylococcus aureus subsp aureus Btn1260, version 2.01. It holds 24 reactions and 18 genes.

1. 4-amino-4-deoxychorismate synthase, EC 2.6.1.85
   chorismate + L-glutamine => 4-amino-4-deoxychorismate + L-glutamate  (cytosol)
   Genes: 585148.3.274_21.peg or 585148.3.275_22.peg

2. 4-aminobenzoate synthase, EC 4.1.3.38
   4-amino-4-deoxychorismate => 4-Aminobenzoate + H+ + Pyruvate  (cytosol)
   Genes: 585148.3.276.peg

3. dihydropteroate synthase, EC 2.5.1.15
   2-Amino-4-hydroxy-6-hydroxymethyl-7,8-dihydropteridine + 4-Aminobenzoate => Dihydropteroate + H2O  (cytosol)
   Genes: SDAG_RS06835

4. dihydrofolate synthase, EC 6.3.2.12
   ATP + Dihydropteroate + L-glutamate => ADP + 7,8-Dihydrofolate + H+ + phosphate  (cytosol)
   Genes: 585148.3.1241_11_19.peg

5. dihydrofolate reductase, EC 1.5.1.3
   7,8-Dihydrofolate + NADP+ <=> Folate + NADPH  (cytosol)
   Genes: SDAG_RS11140

6. Dihydrofolate Reductase, EC 1.5.1.3
   7,8-Dihydrofolate + H+ + NADPH <=> NADP+ + 5,6,7,8-Tetrahydrofolate  (cytosol)
   Genes: 585148.3.946_12.peg

7. TetrahydrofolateL-glutamate gamma-ligase (ADP-forming), EC 6.3.2.17
   ATP + L-glutamate + 5,6,7,8-Tetrahydrofolate => ADP + H+ + phosphate + Tetrahydrofolyl-[Glu](2)  (cytosol)
   Genes: 585148.3.1241_11_19.peg

8. Formate-Tetrahydrofolate Ligase, EC 6.3.2.17
   ATP + Formate + 5,6,7,8-Tetrahydrofolate => 10-Formyltetrahydrofolate + ADP + phosphate  (cytosol)
   Genes: SDAG_RS12870

9. Folylpolyglutamate Synthetase (10Fthf), EC 6.3.2.17
   10-Formyltetrahydrofolate + ATP + 4 L-glutamate => 10-formyltetrahydrofolate-[Glu](5) + ADP + 3 H2O + H+ + phosphate  (cytosol)
   Genes: SDAG_RS12535 and SDAG_RS12535

10. Methenyltetrahydrofolate Cyclohydrolase, EC 3.5.4.9
   H2O + 5,10-Methenyltetrahydrofolate <=> 10-Formyltetrahydrofolate + H+  (cytosol)
   Genes: SDAG_RS12870 or (SDAG_RS09280 and SDAG_RS09280)

11. dihydropteroate synthase, EC 2.5.1.15
   2-Amino-4-hydroxy-6-hydroxymethyl-7,8-dihydropteridine diphosphate + 4-Aminobenzoate => Dihydropteroate + Diphosphate  (cytosol)
   Genes: 585148.3.39.peg

12. alkaline phosphatase (Dihydroneopterin), EC 3.1.3.1
   7,8-dihydroneopterin 3-triphosphate(4-) + 3 H2O => Dihydroneopterin + 2 H+ + 3 phosphate  (cytosol)
   Genes: SDAG_RS17120

13. dihydroneopterin aldolase, EC 4.1.2.25
   Dihydroneopterin => 2-Amino-4-hydroxy-6-hydroxymethyl-7,8-dihydropteridine + glycolaldehyde  (cytosol)
   Genes: 585148.3.40_7.peg

14. 2-amino-4-hydroxy-6-hydroxymethyldihydropteridine diphosphokinase, EC 2.7.6.3
   2-Amino-4-hydroxy-6-hydroxymethyl-7,8-dihydropteridine + ATP => 2-Amino-4-hydroxy-6-hydroxymethyl-7,8-dihydropteridine diphosphate + AMP + H+  (cytosol)
   Genes: 585148.3.41.peg

15. Meso-diaminopimelate D-dehydrogenase, EC 1.4.1.16
   meso-2,6-Diaminoheptanedioate + H2O + NADP+ <=> H+ + L-2-Amino-6-oxopimelate + NADPH + Ammonium  (cytosol)
   Genes: 585148.3.919.peg

16. Dihydroneopterin triphosphate pyrophosphatase, EC 3.6.1.-
   7,8-dihydroneopterin 3-triphosphate(4-) + H2O => Dihydroneopterin monophosphate + H+ + Diphosphate  (cytosol)

17. Dihydroneopterin monophosphate dephosphorylase, EC 3.6.1.-
   Dihydroneopterin monophosphate + H2O => Dihydroneopterin + phosphate  (cytosol)

18. 5-Formethyltetrahydrofolate Cyclo-Ligase, EC 6.3.3.2
   5-formyltetrahydrofolate(2-) + ATP => ADP + 5,10-Methenyltetrahydrofolate + phosphate  (cytosol)
   Genes: SDAG_RS12050

19. Methylenetetrahydrofolate Dehydrogenase (NADP), EC 1.5.1.5
   5,10-Methylenetetrahydrofolate + NADP+ <=> 5,10-Methenyltetrahydrofolate + NADPH  (cytosol)
   Genes: SDAG_RS09280 and SDAG_RS09280

20. methylenetetrahydrofolate reductase NADPH2, EC 1.5.1.20
   5-Methyltetrahydrofolate + NADP+ <=> 2 H+ + 5,10-Methylenetetrahydrofolate + NADPH  (cytosol)
   Genes: SDAG_RS18985

21. GTP 7, 8-8, 9-Dihydrolase, EC 3.5.4.16
   GTP + H2O => Formamidopyrimidine nucleoside triphosphate  (cytosol)
   Genes: SDAG_RS07140

22. Formamidopyrimidine Nucleoside Triphosphate 7, 8-8, 9-Dihydrolase, EC 3.5.4.16
   Formamidopyrimidine nucleoside triphosphate + H2O => 2,5-Diaminopyrimidine nucleoside triphosphate + Formate + H+  (cytosol)
   Genes: SDAG_RS07140

23. GTP 7, 8-8, 9-Dihydrolase, EC 3.5.4.16
   2,5-Diaminopyrimidine nucleoside triphosphate => 2,5-Diamino-6-(5-triphosphoryl-3,4-trihydroxy-2-oxopentyl)- amino-4-oxopyrimidine  (cytosol)
   Genes: SDAG_RS07140

24. 2-Amino-4-Hydroxy-6- (Erythro-1, 2, 3-Trihydroxypropyl) Dihydropteridine Triphosphate 7, 8-8, 9-Dihydrolase, EC 3.5.4.16
   7,8-dihydroneopterin 3-triphosphate(4-) + H2O => 2,5-Diamino-6-(5-triphosphoryl-3,4-trihydroxy-2-oxopentyl)- amino-4-oxopyrimidine  (cytosol)
   Genes: SDAG_RS07140

Genes: 585148.3.276.peg, 585148.3.274_21.peg, 585148.3.275_22.peg, SDAG_RS17120, 585148.3.919.peg, SDAG_RS11140, 585148.3.946_12.peg, 585148.3.1241_11_19.peg, 585148.3.40_7.peg, SDAG_RS06835, 585148.3.39.peg, SDAG_RS12535, SDAG_RS12050, SDAG_RS12870, 585148.3.41.peg, SDAG_RS18985, SDAG_RS09280, SDAG_RS07140